Cardiolipin Biosynthesis CL(16:1(8Z)/16:1(8Z)/18:1(8Z)/18:1(8Z)) (SMP0283610)

Organism: Mus musculus
Category: Metabolite Pathway / Metabolic
Propagated by homology from SMP0209286

Description
Cardiolipin (CL) is an important component of the inner mitochondrial membrane where it constitutes about 20% of the total lipid composition. It is essential for the optimal function of numerous enzymes that are involved in mitochondrial energy metabolism (Wikipedia). Cardiolipin biosynthesis occurs mainly in the mitochondria, but there also exists an alternative synthesis route for CDP-diacylglycerol that takes place in the endoplasmic reticulum. This second route may supplement this pathway. All membrane-localized enzymes are coloured dark green in the image. First, dihydroxyacetone phosphate (or glycerone phosphate) from glycolysis is used by the cytosolic enzyme glycerol-3-phosphate dehydrogenase [NAD(+)] to synthesize sn-glycerol 3-phosphate. Second, the mitochondrial outer membrane enzyme glycerol-3-phosphate acyltransferase esterifies an acyl-group to the sn-1 position of sn-glycerol 3-phosphate to form 1-acyl-sn-glycerol 3-phosphate (lysophosphatidic acid or LPA). Third, the enzyme 1-acyl-sn-glycerol-3-phosphate acyltransferase converts LPA into phosphatidic acid (PA or 1,2-diacyl-sn-glycerol 3-phosphate) by esterifying an acyl-group to the sn-2 position of the glycerol backbone. PA is then transferred to the inner mitochondrial membrane to continue cardiolipin synthesis. Fourth, magnesium-dependent phosphatidate cytidylyltransferase catalyzes the conversion of PA into CDP-diacylglycerol. Fifth, CDP-diacylglycerol--glycerol-3-phosphate 3-phosphatidyltransferase synthesizes phosphatidylglycerophosphate (PGP). Sixth, phosphatidylglycerophosphatase and protein-tyrosine phosphatase dephosphorylates PGP to form phosphatidylglycerol (PG). Last, cardiolipin synthase catalyzes the synthesis of cardiolipin by transferring a phosphatidyl group from a second CDP-diacylglycerol to PG. It requires a divalent metal cation cofactor.

References
PMID 3027100, PMID 3755721, PMID 3015943, PMID 1721057, PMID 16682971, PMID 16141072